Glycerophospholipid metabolism in Salmonella enterica subsp enterica serovar Newport str SL254 (part 1 of 2)
Subsystem of AGORA2 Salmonella enterica subsp enterica serovar Newport str SL254, a genome-scale metabolic model of Salmonella enterica subsp enterica serovar Newport str SL254, version 2.01. It holds 204 reactions and 68 genes.

1. 2-Acyl-1-(1-alkenyl)-sn-glycero-3-phosphate hydrolase
   2-Acyl-1-(1-Alkenyl)-Sn-Glycero-3-Phosphate + H2O <-> 1-Alkenyl-2-acylglycerol + 2 H+ + phosphate  (cytosol)
   Genes: WP_000840121.1

2. CDPcholine:1-alkenyl-2-acylglycerol cholinephosphotransferase
   1-Alkenyl-2-acylglycerol + CDPcholine <-> Choline plasmalogen + CMP + H+  (cytosol)
   Genes: WP_000039993.1

3. Acetyl-CoA:1-alkyl-sn-glycero-3-phosphate 2-O-acetyltransferase
   1-alkyl-sn-glycerol 3-phosphate(1-) + Acetyl-CoA + H+ <-> 2-Acetyl-1-alkyl-sn-glycero-3-phosphate + CoA  (cytosol)
   Genes: MB33_RS11955 or WP_001263889.1

4. 14-methyl-hexa-decanoyl-ACP[acyl-carrier-protein] transferase, EC 2.3.1.180
   14-methyl-hexa-decanoyl-ACP + CoA <-> acyl carrier protein + fa12coa,Anteiso-C17:0 CoA Anteisoheptadecanoyl-CoA  (cytosol)
   Genes: MB33_RS12540
   MetaNetX MNXR53361

5. 2-methylbutanoyl-CoA[acyl-carrier-protein] transferase, EC 2.3.1.180
   2-methylbutanoyl-CoA(4-) + acyl carrier protein <-> 2-methylbutanoyl-ACP,2-methylbutyryl-ACP + CoA  (cytosol)
   Genes: MB33_RS12540
   MetaNetX MNXR53357

6. 12-methyl-tetra-decanoyl-ACP[acyl-carrier-protein] transferase, EC 2.3.1.180
   12-methyl-tetra-decanoyl-ACP + CoA <-> acyl carrier protein + fa4coa,Anteiso-C15:0 CoA Anteisopentadecanoyl-CoA  (cytosol)
   Genes: MB33_RS12540
   MetaNetX MNXR53360

7. 2-methylpropionyl-CoA[acyl-carrier-protein] transferase, EC 2.3.1.180
   acyl carrier protein + isobutyryl-CoA(4-) <-> 2-methylpropionyl-ACP,isobutyryl-ACP + CoA  (cytosol)
   Genes: MB33_RS12540
   MetaNetX MNXR53359

8. 14-methyl-pentadecanoyl-ACP[acyl-carrier-protein] transferase, EC 2.3.1.180
   14-methyl-pentadecanoyl-ACP + CoA <-> acyl carrier protein + fa6coa,Iso-C16:0 CoA Isohexadecanoyl-CoA  (cytosol)
   Genes: MB33_RS12540
   MetaNetX MNXR53365

9. 15-methyl-hexa-decanoyl-ACP[acyl-carrier-protein] transferase, EC 2.3.1.180
   15-methyl-hexa-decanoyl-ACP + CoA <-> acyl carrier protein + fa11coa, Iso-C17:0 CoA Isoheptadecanoyl-CoA  (cytosol)
   Genes: MB33_RS12540
   MetaNetX MNXR53363

10. 13-methyl-tetra-decanoyl-ACP[acyl-carrier-protein] transferase, EC 2.3.1.180
   13-methyl-tetra-decanoyl-ACP + CoA <-> acyl carrier protein + fa3coa,Iso-C15:0 CoA Isopentadecanoyl-CoA  (cytosol)
   Genes: MB33_RS12540
   MetaNetX MNXR53362

11. 12-methyl-tridecanoyl-ACP[acyl-carrier-protein] transferase, EC 2.3.1.180
   12-methyl-tridecanoyl-ACP + CoA <-> acyl carrier protein + fa1coa,Iso-C14:0 CoA Isotetradecanoyl-CoA  (cytosol)
   Genes: MB33_RS12540
   MetaNetX MNXR53364

12. 3-methylbutanoyl-CoA[acyl-carrier-protein] transferase, EC 2.3.1.180
   acyl carrier protein + Isovaleryl-CoA <-> 3-methylbutanoyl-ACP,isovaleryl-ACP + CoA  (cytosol)
   Genes: MB33_RS12540
   MetaNetX MNXR53358

13. hexadecanoyl-ACP[acyl-carrier-protein] transferase, EC 2.3.1.180
   CoA + Palmitoyl-ACP (n-C16:0ACP) <-> acyl carrier protein + Palmitoyl-CoA (n-C16:0CoA)  (cytosol)
   Genes: MB33_RS12540
   MetaNetX MNXR78083

14. stearyl-ACP[acyl-carrier-protein] transferase, EC 2.3.1.180
   CoA + Octadecanoyl-ACP (n-C18:0ACP) <-> acyl carrier protein + Stearoyl-CoA (n-C18:0CoA)  (cytosol)
   Genes: MB33_RS12540
   MetaNetX MNXR53368

15. tetradecanoyl-ACP[acyl-carrier-protein] transferase, EC 2.3.1.180
   CoA + Myristoyl-ACP (n-C14:0ACP) <-> acyl carrier protein + Tetradecanoyl-CoA (n-C14:0CoA)  (cytosol)
   Genes: MB33_RS12540
   MetaNetX MNXR53366

16. myristoyl-1-acylglycerol-3-phosphate O-acyltransferase, EC 2.3.1.51
   1-tetradecanoyl-sn-glycerol 3-phosphate + Tetradecanoyl-CoA (n-C14:0CoA) -> CoA + 1,2-ditetradecanoyl-sn-glycerol 3-phosphate  (cytosol)
   Genes: MB33_RS02840 or WP_000965730.1
   MetaNetX MNXR94333

17. CDP-diacylglycerol synthetase (n-C14:0), EC 2.7.7.41
   CTP + H+ + 1,2-ditetradecanoyl-sn-glycerol 3-phosphate -> CDP-1,2-ditetradecanoylglycerol + Diphosphate  (cytosol)
   Genes: MB33_RS17015 or WP_000922422.1
   MetaNetX MNXR82152

18. CDP-Diacylglycerol pyrophostatase (n-C14:0), EC 3.6.1.26
   CDP-1,2-ditetradecanoylglycerol + H2O -> CMP + 2 H+ + 1,2-ditetradecanoyl-sn-glycerol 3-phosphate  (cytosol)
   Genes: MB33_RS01185 or WP_000750762.1
   MetaNetX MNXR81884

19. Phosphatidylglycerol synthase (n-C14:0), EC 2.7.8.5
   CDP-1,2-ditetradecanoylglycerol + Glycerol 3-phosphate -> CMP + H+ + Phosphatidylglycerophosphate (ditetradecanoyl, n-C14:0)  (cytosol)
   Genes: WP_001160192.1 or MB33_RS08695
   MetaNetX MNXR69693

20. phosphatidylglycerol phosphate phosphatase (n-C14:0), EC 3.1.3.27
   H2O + Phosphatidylglycerophosphate (ditetradecanoyl, n-C14:0) -> Phosphatidylglycerol (ditetradecanoyl, n-C14:0) + phosphate  (cytosol)
   Genes: (WP_000154063.1 or MB33_RS15980) or (MB33_RS09920 or WP_000948651.1)
   MetaNetX MNXR94243

21. myristoyl-cardiolipin synthase, EC 2.7.8.-
   2 Phosphatidylglycerol (ditetradecanoyl, n-C14:0) <-> cardiolipin (tetratetradecanoyl, n-C14:0) + Glycerol  (cytosol)
   Genes: MB33_RS09775 or MB33_RS14030
   MetaNetX MNXR94338

22. palmitoyl-cardiolipin synthase, EC 2.7.8.-
   2 Phosphatidylglycerol (dihexadecanoyl, n-C16:0) <-> cardiolipin (tetrahexadecanoyl, n-C16:0) + Glycerol  (cytosol)
   Genes: MB33_RS09775 or MB33_RS14030
   MetaNetX MNXR80553

23. stearoyl-cardiolipin synthase, EC 2.7.8.-
   2 Phosphatidylglycerol (dioctadecanoyl, n-C18:0) <-> cardiolipin (tetraoctadecanoyl, n-C18:0) + Glycerol  (cytosol)
   Genes: MB33_RS09775 or MB33_RS14030
   MetaNetX MNXR80555

24. anteisopentadecanoyl-cardiolipin synthase, EC 2.7.8.-
   2 Phosphatidylglycerol (12-methyl-tetradecanoyl, anteiso-C15) <-> cardiolipin (12-methyl-tetradecanoyl, anteiso-C15) + Glycerol  (cytosol)
   Genes: MB33_RS14030 or MB33_RS09775
   MetaNetX MNXR80560

25. anteisoheptadecanoyl-cardiolipin synthase, EC 2.7.8.-
   2 Phosphatidylglycerol (14-methyl-hexadecanoyl, anteiso-C17) <-> cardiolipin (14-methyl-hexadecanoyl, anteiso-C17) + Glycerol  (cytosol)
   Genes: MB33_RS09775 or MB33_RS14030
   MetaNetX MNXR80557

26. isotetradecanoyl-cardiolipin synthase, EC 2.7.8.-
   2 Phosphatidylglycerol (12-methyltridecanoyl, iso-C14) <-> cardiolipin (12-methyl-tridecanoyl, iso-C14) + Glycerol  (cytosol)
   Genes: MB33_RS14030 or MB33_RS09775
   MetaNetX MNXR80558

27. isopentadecanoyl-cardiolipin synthase, EC 2.7.8.-
   2 Phosphatidylglycerol (13-methyltetradecanoyl, iso-C15) <-> cardiolipin (13-methyl-tetradecanoyl, iso-C15) + Glycerol  (cytosol)
   Genes: MB33_RS14030 or MB33_RS09775
   MetaNetX MNXR80559

28. isohexadecanoyl-cardiolipin synthase, EC 2.7.8.-
   2 Phosphatidylglycerol (14-methylpentadecanoyl, iso-C16) <-> cardiolipin (14-methyl-pentadecanoyl, iso-C16) + Glycerol  (cytosol)
   Genes: MB33_RS14030 or MB33_RS09775
   MetaNetX MNXR80561

29. isoheptadecanoyl-cardiolipin synthase, EC 2.7.8.-
   2 Phosphatidylglycerol (15-methyl-hexadecanoyl, iso-C17) <-> cardiolipin (15-methyl-hexadecanoyl, iso-C17) + Glycerol  (cytosol)
   Genes: MB33_RS09775 or MB33_RS14030
   MetaNetX MNXR80556

30. Glycerol dehydrogenase, EC 1.1.1.6
   Glycerol + NAD+ -> glycerone + H+ + NADH  (cytosol)
   Genes: (MB33_RS20910 or WP_000374031.1 or WP_000258846.1 or MB33_RS15095 or MB33_RS01405) or (WP_000374031.1 or WP_000258846.1 or MB33_RS20910 or MB33_RS15095 or MB33_RS01405)
   MetaNetX MNXR69172

31. Glycerol Kinase, EC 2.7.1.30
   ATP + Glycerol -> ADP + Glycerol 3-phosphate + H+  (cytosol)
   Genes: WP_000136809.1 or MB33_RS01290
   Rhea 21647; KEGG R00847; MetaNetX MNXR100348

32. glycerol-3-phosphate acyltransferase (C12:0), EC 2.3.1.15
   Dodecanoyl-ACP (n-C12:0ACP) + Glycerol 3-phosphate -> 1-acyl-sn-glycerol 3-phosphate(2-) + acyl carrier protein  (cytosol)
   Genes: (WP_001272784.1 or MB33_RS19950) or (MB33_RS12550 and MB33_RS02670)
   MetaNetX MNXR55513

33. 1-tetradecanoyl-sn-glycerol 3-phosphate O-acyltransferase (n-C12:0), EC 2.3.1.51
   1-acyl-sn-glycerol 3-phosphate(2-) + Dodecanoyl-ACP (n-C12:0ACP) -> acyl carrier protein + 1,2-didodecanoyl-sn-glycerol 3-phosphate  (cytosol)
   Genes: WP_000965730.1 or MB33_RS02840
   MetaNetX MNXR68311

34. CDP-diacylglycerol synthetase (n-C12:0), EC 2.7.7.41
   CTP + H+ + 1,2-didodecanoyl-sn-glycerol 3-phosphate -> CDP-1,2-didodecanoylglycerol + Diphosphate  (cytosol)
   Genes: WP_000922422.1 or MB33_RS17015
   MetaNetX MNXR68647

35. CDP-Diacylglycerol pyrophostatase (n-C12:0), EC 3.6.1.26
   CDP-1,2-didodecanoylglycerol + H2O -> CMP + 2 H+ + 1,2-didodecanoyl-sn-glycerol 3-phosphate  (cytosol)
   Genes: WP_000750762.1 or MB33_RS01185
   MetaNetX MNXR68488

36. Phosphatidylglycerol synthase (n-C12:0), EC 2.7.8.5
   CDP-1,2-didodecanoylglycerol + Glycerol 3-phosphate -> CMP + H+ + Phosphatidylglycerophosphate (didodecanoyl, n-C12:0)  (cytosol)
   Genes: WP_001160192.1 or MB33_RS08695
   MetaNetX MNXR69692

37. phosphatidylglycerol phosphate phosphatase (n-C14:0), EC 3.1.3.27
   H2O + Phosphatidylglycerophosphate (didodecanoyl, n-C12:0) -> Phosphatidylglycerol (didodecanoyl, n-C12:0) + phosphate  (cytosol)
   Genes: (WP_000154063.1 or MB33_RS15980) or (MB33_RS09920 or WP_000948651.1)
   MetaNetX MNXR69680

38. Phosphatidylserine syntase (n-C12:0), EC 2.7.8.8
   CDP-1,2-didodecanoylglycerol + L-serine -> CMP + H+ + phosphatidylserine (didodecanoyl, n-C12:0)  (cytosol)
   Genes: MB33_RS05415
   MetaNetX MNXR69812

39. Phosphatidylserine decarboxylase (n-C12:0), EC 4.1.1.65
   H+ + phosphatidylserine (didodecanoyl, n-C12:0) -> CO2 + phosphatidylethanolamine (didodecanoyl, n-C12:0)  (cytosol)
   Genes: MB33_RS19330
   MetaNetX MNXR84034

40. Lysophospholipase L1 (2-acylglycerophosphotidate, n-C12:0), EC 3.1.1.5
   1-acyl-sn-glycerol 3-phosphate(2-) + H2O -> laurate + Glycerol 3-phosphate + H+  (cytosol)
   Genes: WP_032074323.1 or MB33_RS00675
   MetaNetX MNXR3269

41. glycerol-3-phosphate acyltransferase (C14:0), EC 2.3.1.15
   Glycerol 3-phosphate + Myristoyl-ACP (n-C14:0ACP) -> 1-tetradecanoyl-sn-glycerol 3-phosphate + acyl carrier protein  (cytosol)
   Genes: (MB33_RS19950 or WP_001272784.1) or (MB33_RS02670 and MB33_RS12550)
   MetaNetX MNXR69065

42. 1-tetradecanoyl-sn-glycerol 3-phosphate O-acyltransferase (n-C14:0), EC 2.3.1.51
   1-tetradecanoyl-sn-glycerol 3-phosphate + Myristoyl-ACP (n-C14:0ACP) -> acyl carrier protein + 1,2-ditetradecanoyl-sn-glycerol 3-phosphate  (cytosol)
   Genes: MB33_RS02840 or WP_000965730.1
   MetaNetX MNXR81582

43. Lysophospholipase L1 (2-acylglycerophosphotidate, n-C14:0), EC 3.1.1.5
   1-tetradecanoyl-sn-glycerol 3-phosphate + H2O -> Glycerol 3-phosphate + H+ + tetradecanoate (n-C14:0)  (cytosol)
   Genes: MB33_RS00675 or WP_032074323.1
   MetaNetX MNXR3270

44. glycerol-3-phosphate acyltransferase (C14:1), EC 2.3.1.15
   Glycerol 3-phosphate + cis-tetradec-7-enoyl-[acyl-carrier protein] (n-C14:1) -> 1-tetradec-7-enoyl-sn-glycerol 3-phosphate + acyl carrier protein  (cytosol)
   Genes: (MB33_RS19950 or WP_001272784.1) or (MB33_RS02670 and MB33_RS12550)
   MetaNetX MNXR69066

45. 1-tetradec-7-enoyl-sn-glycerol 3-phosphate O-acyltransferase (n-C14:1), EC 2.3.1.51
   1-tetradec-7-enoyl-sn-glycerol 3-phosphate + cis-tetradec-7-enoyl-[acyl-carrier protein] (n-C14:1) -> acyl carrier protein + 1,2-ditetradec-7-enoyl-sn-glycerol 3-phosphate  (cytosol)
   Genes: MB33_RS02840 or WP_000965730.1
   MetaNetX MNXR68313

46. CDP-diacylglycerol synthetase (n-C14:1), EC 2.7.7.41
   CTP + H+ + 1,2-ditetradec-7-enoyl-sn-glycerol 3-phosphate -> CDP-1,2-ditetradec-7-enoylglycerol + Diphosphate  (cytosol)
   Genes: WP_000922422.1 or MB33_RS17015
   MetaNetX MNXR68649

47. CDP-Diacylglycerol pyrophostatase (n-C14:1), EC 3.6.1.26
   CDP-1,2-ditetradec-7-enoylglycerol + H2O -> CMP + 2 H+ + 1,2-ditetradec-7-enoyl-sn-glycerol 3-phosphate  (cytosol)
   Genes: MB33_RS01185 or WP_000750762.1
   MetaNetX MNXR68490

48. Phosphatidylglycerol synthase (n-C14:1), EC 2.7.8.5
   CDP-1,2-ditetradec-7-enoylglycerol + Glycerol 3-phosphate -> CMP + H+ + Phosphatidylglycerophosphate (ditetradec-7-enoyl, n-C14:1)  (cytosol)
   Genes: MB33_RS08695 or WP_001160192.1
   MetaNetX MNXR69694

49. phosphatidylglycerol phosphate phosphatase (n-C14:1), EC 3.1.3.27
   H2O + Phosphatidylglycerophosphate (ditetradec-7-enoyl, n-C14:1) -> Phosphatidylglycerol (ditetradec-7-enoyl, n-C14:1) + phosphate  (cytosol)
   Genes: (WP_000154063.1 or MB33_RS15980) or (MB33_RS09920 or WP_000948651.1)
   MetaNetX MNXR94244

50. Phosphatidylserine syntase (n-C14:1), EC 2.7.8.8
   CDP-1,2-ditetradec-7-enoylglycerol + L-serine -> CMP + H+ + phosphatidylserine (ditetradec-7-enoyl, n-C14:1)  (cytosol)
   Genes: MB33_RS05415
   MetaNetX MNXR69814

51. Phosphatidylserine decarboxylase (n-C14:1), EC 4.1.1.65
   H+ + phosphatidylserine (ditetradec-7-enoyl, n-C14:1) -> CO2 + phosphatidylethanolamine (ditetradec-7-enoyl, n-C14:1)  (cytosol)
   Genes: MB33_RS19330
   MetaNetX MNXR94266

52. Lysophospholipase L1 (2-acylglycerophosphotidate, n-C14:1), EC 3.1.1.5
   1-tetradec-7-enoyl-sn-glycerol 3-phosphate + H2O -> Glycerol 3-phosphate + H+ + tetradecenoate (n-C14:1)  (cytosol)
   Genes: WP_032074323.1 or MB33_RS00675
   MetaNetX MNXR69333

53. glycerol-3-phosphate acyltransferase (C16:0), EC 2.3.1.15
   Glycerol 3-phosphate + Palmitoyl-ACP (n-C16:0ACP) -> 1-hexadecanoyl-sn-glycerol 3-phosphate + acyl carrier protein  (cytosol)
   Genes: (MB33_RS19950 or WP_001272784.1) or (MB33_RS12550 and MB33_RS02670)
   MetaNetX MNXR69067

54. palmitoyl-1-acylglycerol-3-phosphate O-acyltransferase, EC 2.3.1.51
   1-hexadecanoyl-sn-glycerol 3-phosphate + Palmitoyl-CoA (n-C16:0CoA) -> CoA + 1,2-dihexadecanoyl-sn-glycerol 3-phosphate  (cytosol)
   Genes: WP_000965730.1 or MB33_RS02840
   MetaNetX MNXR94332

55. CDP-diacylglycerol synthetase (n-C16:0), EC 2.7.7.41
   CTP + H+ + 1,2-dihexadecanoyl-sn-glycerol 3-phosphate -> CDP-1,2-dihexadecanoylglycerol + Diphosphate  (cytosol)
   Genes: WP_000922422.1 or MB33_RS17015
   MetaNetX MNXR82153

56. CDP-Diacylglycerol pyrophostatase (n-C16:0), EC 3.6.1.26
   CDP-1,2-dihexadecanoylglycerol + H2O -> CMP + 2 H+ + 1,2-dihexadecanoyl-sn-glycerol 3-phosphate  (cytosol)
   Genes: MB33_RS01185 or WP_000750762.1
   MetaNetX MNXR81885

57. Phosphatidylglycerol synthase (n-C16:0), EC 2.7.8.5
   CDP-1,2-dihexadecanoylglycerol + Glycerol 3-phosphate -> CMP + H+ + Phosphatidylglycerophosphate (dihexadecanoyl, n-C16:0)  (cytosol)
   Genes: MB33_RS08695 or WP_001160192.1
   MetaNetX MNXR69695

58. phosphatidylglycerol phosphate phosphatase (n-C16:0), EC 3.1.3.27
   H2O + Phosphatidylglycerophosphate (dihexadecanoyl, n-C16:0) -> Phosphatidylglycerol (dihexadecanoyl, n-C16:0) + phosphate  (cytosol)
   Genes: (MB33_RS15980 or WP_000154063.1) or (WP_000948651.1 or MB33_RS09920)
   MetaNetX MNXR69683

59. Phosphatidylserine syntase (n-C16:0), EC 2.7.8.8
   CDP-1,2-dihexadecanoylglycerol + L-serine -> CMP + H+ + phosphatidylserine (dihexadecanoyl, n-C16:0)  (cytosol)
   Genes: MB33_RS05415
   MetaNetX MNXR69815

60. Phosphatidylserine decarboxylase (n-C16:0), EC 4.1.1.65
   H+ + phosphatidylserine (dihexadecanoyl, n-C16:0) -> CO2 + phosphatidylethanolamine (dihexadecanoyl, n-C16:0)  (cytosol)
   Genes: MB33_RS19330
   MetaNetX MNXR69804

61. 1-hexadecanoyl-sn-glycerol 3-phosphate O-acyltransferase (n-C16:0), EC 2.3.1.51
   1-hexadecanoyl-sn-glycerol 3-phosphate + Palmitoyl-ACP (n-C16:0ACP) -> acyl carrier protein + 1,2-dihexadecanoyl-sn-glycerol 3-phosphate  (cytosol)
   Genes: MB33_RS02840 or WP_000965730.1
   MetaNetX MNXR81583

62. Lysophospholipase L1 (2-acylglycerophosphotidate, n-C16:0), EC 3.1.1.5
   1-hexadecanoyl-sn-glycerol 3-phosphate + H2O -> Glycerol 3-phosphate + H+ + Hexadecanoate (n-C16:0)  (cytosol)
   Genes: WP_032074323.1 or MB33_RS00675
   MetaNetX MNXR69334

63. glycerol-3-phosphate acyltransferase (C16:1), EC 2.3.1.15
   Glycerol 3-phosphate + cis-hexadec-9-enoyl-[acyl-carrier protein] (n-C16:1) -> 1-hexadec-9-enoyl-sn-glycerol 3-phosphate + acyl carrier protein  (cytosol)
   Genes: (WP_001272784.1 or MB33_RS19950) or (MB33_RS12550 and MB33_RS02670)
   MetaNetX MNXR82925

64. 1-hexadec-7-enoyl-sn-glycerol 3-phosphate O-acyltransferase (n-C16:1), EC 2.3.1.51
   1-hexadec-9-enoyl-sn-glycerol 3-phosphate + cis-hexadec-9-enoyl-[acyl-carrier protein] (n-C16:1) -> acyl carrier protein + 1,2-dihexadec-9-enoyl-sn-glycerol 3-phosphate  (cytosol)
   Genes: MB33_RS02840 or WP_000965730.1
   MetaNetX MNXR81585

65. CDP-diacylglycerol synthetase (n-C16:1), EC 2.7.7.41
   CTP + H+ + 1,2-dihexadec-9-enoyl-sn-glycerol 3-phosphate -> CDP-1,2-dihexadec-9-enoylglycerol + Diphosphate  (cytosol)
   Genes: MB33_RS17015 or WP_000922422.1
   MetaNetX MNXR68652

66. CDP-Diacylglycerol pyrophostatase (n-C16:1), EC 3.6.1.26
   CDP-1,2-dihexadec-9-enoylglycerol + H2O -> CMP + 2 H+ + 1,2-dihexadec-9-enoyl-sn-glycerol 3-phosphate  (cytosol)
   Genes: WP_000750762.1 or MB33_RS01185
   MetaNetX MNXR68493

67. Phosphatidylglycerol synthase (n-C16:1), EC 2.7.8.5
   CDP-1,2-dihexadec-9-enoylglycerol + Glycerol 3-phosphate -> CMP + H+ + Phosphatidylglycerophosphate (dihexadec-9-enoyl, n-C16:1)  (cytosol)
   Genes: MB33_RS08695 or WP_001160192.1
   MetaNetX MNXR69697

68. phosphatidylglycerol phosphate phosphatase (n-C16:1), EC 3.1.3.27
   H2O + Phosphatidylglycerophosphate (dihexadec-9-enoyl, n-C16:1) -> Phosphatidylglycerol (dihexadec-9-enoyl, n-C16:1) + phosphate  (cytosol)
   Genes: (MB33_RS15980 or WP_000154063.1) or (MB33_RS09920 or WP_000948651.1)
   MetaNetX MNXR69685

69. Phosphatidylserine syntase (n-C16:1), EC 2.7.8.8
   CDP-1,2-dihexadec-9-enoylglycerol + L-serine -> CMP + H+ + phosphatidylserine (dihexadec-9-enoyl, n-C16:1)  (cytosol)
   Genes: MB33_RS05415
   MetaNetX MNXR69816

70. Phosphatidylserine decarboxylase (n-C16:1), EC 4.1.1.65
   H+ + phosphatidylserine (dihexadec-9-enoyl, n-C16:1) -> CO2 + phosphatidylethanolamine (dihexadec-9enoyl, n-C16:1)  (cytosol)
   Genes: MB33_RS19330
   MetaNetX MNXR84036

71. Lysophospholipase L1 (2-acylglycerophosphotidate, n-C16:1), EC 3.1.1.5
   1-hexadec-9-enoyl-sn-glycerol 3-phosphate + H2O -> Glycerol 3-phosphate + H+ + Hexadecenoate (n-C16:1)  (cytosol)
   Genes: MB33_RS00675 or WP_032074323.1
   MetaNetX MNXR80380

72. glycerol-3-phosphate acyltransferase (C18:0), EC 2.3.1.15
   Glycerol 3-phosphate + Octadecanoyl-ACP (n-C18:0ACP) -> 1-octadecanoyl-sn-glycerol 3-phosphate + acyl carrier protein  (cytosol)
   Genes: (WP_001272784.1 or MB33_RS19950) or (MB33_RS12550 and MB33_RS02670)
   MetaNetX MNXR82926

73. stearoyl-1-acylglycerol-3-phosphate O-acyltransferase, EC 2.3.1.51
   1-octadecanoyl-sn-glycerol 3-phosphate + Stearoyl-CoA (n-C18:0CoA) -> CoA + 1,2-dioctadecanoyl-sn-glycerol 3-phosphate  (cytosol)
   Genes: WP_000965730.1 or MB33_RS02840
   MetaNetX MNXR94334

74. CDP-diacylglycerol synthetase (n-C18:0), EC 2.7.7.41
   CTP + H+ + 1,2-dioctadecanoyl-sn-glycerol 3-phosphate -> CDP-1,2-dioctadecanoylglycerol + Diphosphate  (cytosol)
   Genes: WP_000922422.1 or MB33_RS17015
   MetaNetX MNXR82154

75. CDP-Diacylglycerol pyrophostatase (n-C18:0), EC 3.6.1.26
   CDP-1,2-dioctadecanoylglycerol + H2O -> CMP + 2 H+ + 1,2-dioctadecanoyl-sn-glycerol 3-phosphate  (cytosol)
   Genes: WP_000750762.1 or MB33_RS01185
   MetaNetX MNXR81886

76. Phosphatidylglycerol synthase (n-C18:0), EC 2.7.8.5
   CDP-1,2-dioctadecanoylglycerol + Glycerol 3-phosphate -> CMP + H+ + Phosphatidylglycerophosphate (dioctadecanoyl, n-C18:0)  (cytosol)
   Genes: WP_001160192.1 or MB33_RS08695
   MetaNetX MNXR69698

77. phosphatidylglycerol phosphate phosphatase (n-C18:0), EC 3.1.3.27
   H2O + Phosphatidylglycerophosphate (dioctadecanoyl, n-C18:0) -> Phosphatidylglycerol (dioctadecanoyl, n-C18:0) + phosphate  (cytosol)
   Genes: (MB33_RS15980 or WP_000154063.1) or (WP_000948651.1 or MB33_RS09920)
   MetaNetX MNXR69686

78. Phosphatidylserine syntase (n-C18:0), EC 2.7.8.8
   CDP-1,2-dioctadecanoylglycerol + L-serine -> CMP + H+ + phosphatidylserine (dioctadecanoyl, n-C18:0)  (cytosol)
   Genes: MB33_RS05415
   MetaNetX MNXR69817

79. Phosphatidylserine decarboxylase (n-C18:0), EC 4.1.1.65
   H+ + phosphatidylserine (dioctadecanoyl, n-C18:0) -> CO2 + phosphatidylethanolamine (dioctadecanoyl, n-C18:0)  (cytosol)
   Genes: MB33_RS19330
   MetaNetX MNXR69806

80. 1-octadecanoyl-sn-glycerol 3-phosphate O-acyltransferase (n-C18:0), EC 2.3.1.51
   1-octadecanoyl-sn-glycerol 3-phosphate + Octadecanoyl-ACP (n-C18:0ACP) -> acyl carrier protein + 1,2-dioctadecanoyl-sn-glycerol 3-phosphate  (cytosol)
   Genes: WP_000965730.1 or MB33_RS02840
   MetaNetX MNXR81586

81. Lysophospholipase L1 (2-acylglycerophosphotidate, n-C18:0), EC 3.1.1.5
   1-octadecanoyl-sn-glycerol 3-phosphate + H2O -> Glycerol 3-phosphate + H+ + octadecanoate (n-C18:0)  (cytosol)
   Genes: WP_032074323.1 or MB33_RS00675
   MetaNetX MNXR69336

82. glycerol-3-phosphate acyltransferase (C18:1), EC 2.3.1.15
   Glycerol 3-phosphate + cis-octadec-11-enoyl-[acyl-carrier protein] (n-C18:1) -> 1-octadec-11-enoyl-sn-glycerol 3-phosphate + acyl carrier protein  (cytosol)
   Genes: (WP_001272784.1 or MB33_RS19950) or (MB33_RS02670 and MB33_RS12550)
   MetaNetX MNXR82928

83. 1-octadec-7-enoyl-sn-glycerol 3-phosphate O-acyltransferase (n-C18:1), EC 2.3.1.51
   1-octadec-11-enoyl-sn-glycerol 3-phosphate + cis-octadec-11-enoyl-[acyl-carrier protein] (n-C18:1) -> acyl carrier protein + 1,2-dioctadec-11-enoyl-sn-glycerol 3-phosphate  (cytosol)
   Genes: WP_000965730.1 or MB33_RS02840
   MetaNetX MNXR81588

84. CDP-diacylglycerol synthetase (n-C18:1), EC 2.7.7.41
   CTP + H+ + 1,2-dioctadec-11-enoyl-sn-glycerol 3-phosphate -> CDP-1,2-dioctadec-11-enoylglycerol + Diphosphate  (cytosol)
   Genes: WP_000922422.1 or MB33_RS17015
   MetaNetX MNXR68654

85. CDP-Diacylglycerol pyrophostatase (n-C18:1), EC 3.6.1.26
   CDP-1,2-dioctadec-11-enoylglycerol + H2O -> CMP + 2 H+ + 1,2-dioctadec-11-enoyl-sn-glycerol 3-phosphate  (cytosol)
   Genes: WP_000750762.1 or MB33_RS01185
   MetaNetX MNXR68495

86. Phosphatidylglycerol synthase (n-C18:1), EC 2.7.8.5
   CDP-1,2-dioctadec-11-enoylglycerol + Glycerol 3-phosphate -> CMP + H+ + Phosphatidylglycerophosphate (dioctadec-11-enoyl, n-C18:1)  (cytosol)
   Genes: WP_001160192.1 or MB33_RS08695
   MetaNetX MNXR69699

87. phosphatidylglycerol phosphate phosphatase (n-C18:1), EC 3.1.3.27
   H2O + Phosphatidylglycerophosphate (dioctadec-11-enoyl, n-C18:1) -> Phosphatidylglycerol (dioctadec-11-enoyl, n-C18:1) + phosphate  (cytosol)
   Genes: (MB33_RS15980 or WP_000154063.1) or (MB33_RS09920 or WP_000948651.1)
   MetaNetX MNXR69687

88. Phosphatidylserine syntase (n-C18:1), EC 2.7.8.8
   CDP-1,2-dioctadec-11-enoylglycerol + L-serine -> CMP + H+ + phosphatidylserine (dioctadec-11-enoyl, n-C18:1)  (cytosol)
   Genes: MB33_RS05415
   MetaNetX MNXR69818

89. Phosphatidylserine decarboxylase (n-C18:1), EC 4.1.1.65
   H+ + phosphatidylserine (dioctadec-11-enoyl, n-C18:1) -> CO2 + phosphatidylethanolamine (dioctadec-11-enoyl, n-C18:1)  (cytosol)
   Genes: MB33_RS19330
   MetaNetX MNXR69807

90. Lysophospholipase L1 (2-acylglycerophosphotidate, n-C18:1), EC 3.1.1.5
   1-octadec-11-enoyl-sn-glycerol 3-phosphate + H2O -> Glycerol 3-phosphate + H+ + octadecenoate (n-C18:1)  (cytosol)
   Genes: MB33_RS00675 or WP_032074323.1
   MetaNetX MNXR69337

91. anteisopentadecanoyl-glycerol-3-phosphate O-acyltransferase, EC 2.3.1.15
   fa4coa,Anteiso-C15:0 CoA Anteisopentadecanoyl-CoA + Glycerol 3-phosphate + H+ -> 1-anteisopentadecanoyl-sn-glycerol 3-phosphate (12-methyl-tetradecanoyl, anteiso-C15) + CoA  (cytosol)
   Genes: (WP_001272784.1 or MB33_RS19950) or (MB33_RS02670 and MB33_RS12550)
   MetaNetX MNXR28666

92. anteisopentadecanoyl-1-acylglycerol-3-phosphate O-acyltransferase, EC 2.3.1.51
   1-anteisopentadecanoyl-sn-glycerol 3-phosphate (12-methyl-tetradecanoyl, anteiso-C15) + fa4coa,Anteiso-C15:0 CoA Anteisopentadecanoyl-CoA -> CoA + H+ + 1,2-dianteisopentadecanoyl-sn-glycerol 3-phosphate (12-methyl-tetradecanoyl, anteiso-C15)  (cytosol)
   Genes: WP_000965730.1 or MB33_RS02840
   MetaNetX MNXR28675

93. anteisopentadecanoyl-phosphatidate cytidylyltransferase, EC 2.7.7.41
   CTP + H+ + 1,2-dianteisopentadecanoyl-sn-glycerol 3-phosphate (12-methyl-tetradecanoyl, anteiso-C15) -> CDP-1,2-dianteisopentadecanoylglycerol (12-methyl-tetradecanoyl, anteiso-C15) + Diphosphate  (cytosol)
   Genes: WP_000922422.1 or MB33_RS17015
   MetaNetX MNXR80505

94. anteisopentadecanoyl-CDPdiacylglycerolsn-glycerol-3-phosphate 3-phosphatidyltransferase, EC 2.7.8.5
   CDP-1,2-dianteisopentadecanoylglycerol (12-methyl-tetradecanoyl, anteiso-C15) + Glycerol 3-phosphate -> CMP + H+ + Phosphatidylglycerophosphate (12-methyl-tetradecanoyl, anteiso-C15)  (cytosol)
   Genes: WP_001160192.1 or MB33_RS08695
   MetaNetX MNXR28720

95. anteisopentadecanoyl-Phosphatidylglycerophosphate phosphohydrolase, EC 3.1.3.27
   H2O + Phosphatidylglycerophosphate (12-methyl-tetradecanoyl, anteiso-C15) -> Phosphatidylglycerol (12-methyl-tetradecanoyl, anteiso-C15) + phosphate  (cytosol)
   Genes: (MB33_RS15980 or WP_000154063.1) or (MB33_RS09920 or WP_000948651.1)
   MetaNetX MNXR28726

96. anteisopentadecanoyl-CDPdiacylglycerol-serine O-phosphatidyltransferase, EC 2.7.8.8
   CDP-1,2-dianteisopentadecanoylglycerol (12-methyl-tetradecanoyl, anteiso-C15) + L-serine -> CMP + H+ + Phosphatidylserine (12-methyl-tetradecanoyl, anteiso-C15)  (cytosol)
   Genes: MB33_RS05415
   MetaNetX MNXR28687

97. anteisopentadecanoyl-phosphatidylserine decarboxylase, EC 4.1.1.65
   H+ + Phosphatidylserine (12-methyl-tetradecanoyl, anteiso-C15) -> CO2 + Phosphatidylethanolamine (12-methyl-tetradecanoyl, anteiso-C15)  (cytosol)
   Genes: MB33_RS19330
   MetaNetX MNXR28693

98. anteisoheptadecanoyl-glycerol-3-phosphate O-acyltransferase, EC 2.3.1.15
   fa12coa,Anteiso-C17:0 CoA Anteisoheptadecanoyl-CoA + Glycerol 3-phosphate -> 1-anteisoheptadecanoyl-sn-glycerol 3-phosphate (14-methyl-hexadecanoyl, anteiso-C17) + CoA  (cytosol)
   Genes: (WP_001272784.1 or MB33_RS19950) or (MB33_RS12550 and MB33_RS02670)
   MetaNetX MNXR28663

99. anteisoheptadecanoyl-1-acylglycerol-3-phosphate O-acyltransferase, EC 2.3.1.51
   1-anteisoheptadecanoyl-sn-glycerol 3-phosphate (14-methyl-hexadecanoyl, anteiso-C17) + fa12coa,Anteiso-C17:0 CoA Anteisoheptadecanoyl-CoA -> CoA + 1,2-dianteisoheptadecanoyl-sn-glycerol 3-phosphate (14-methyl-hexadecanoyl, anteiso-C17)  (cytosol)
   Genes: WP_000965730.1 or MB33_RS02840
   MetaNetX MNXR28671

100. anteisoheptadecanoyl-phosphatidate cytidylyltransferase, EC 2.7.7.41
   CTP + H+ + 1,2-dianteisoheptadecanoyl-sn-glycerol 3-phosphate (14-methyl-hexadecanoyl, anteiso-C17) -> CDP-1,2-dianteisoheptadecanoylglycerol (14-methyl-hexadecanoyl, anteiso-C17) + Diphosphate  (cytosol)
   Genes: WP_000922422.1 or MB33_RS17015
   MetaNetX MNXR80502

101. anteisoheptadecanoyl-CDPdiacylglycerolsn-glycerol-3-phosphate 3-phosphatidyltransferase, EC 2.7.8.5
   CDP-1,2-dianteisoheptadecanoylglycerol (14-methyl-hexadecanoyl, anteiso-C17) + Glycerol 3-phosphate -> CMP + H+ + Phosphatidylglycerophosphate (14-methyl-hexadecanoyl, anteiso-C17)  (cytosol)
   Genes: WP_001160192.1 or MB33_RS08695
   MetaNetX MNXR28717

102. anteisoheptadecanoyl-Phosphatidylglycerophosphate phosphohydrolase, EC 3.1.3.27
   H2O + Phosphatidylglycerophosphate (14-methyl-hexadecanoyl, anteiso-C17) -> Phosphatidylglycerol (14-methyl-hexadecanoyl, anteiso-C17) + phosphate  (cytosol)
   Genes: (WP_000154063.1 or MB33_RS15980) or (MB33_RS09920 or WP_000948651.1)
   MetaNetX MNXR28723

103. anteisoheptadecanoyl-CDPdiacylglycerol-serine O-phosphatidyltransferase, EC 2.7.8.8
   CDP-1,2-dianteisoheptadecanoylglycerol (14-methyl-hexadecanoyl, anteiso-C17) + L-serine -> CMP + H+ + Phosphatidylserine (14-methyl-hexadecanoyl, anteiso-C17)  (cytosol)
   Genes: MB33_RS05415
   MetaNetX MNXR28684